A KEGG organism pathway
Organism: Polynucleobacter sp. TUM22923 (Prokaryotes > Bacteria > Betaproteobacteria > Polynucleobacter)
The steps and any description are KEGG's general ones. This genome's genes are matched to them by orthology.
Only part of this genome's gene assignments is listed here.

## Reactions
* 2-Carboxy-2,5-dihydro-5-oxofuran-2-acetate => 2-Oxo-2,3-dihydrofuran-5-acetate. 2-Carboxy-2,5-dihydro-5-oxofuran-2-acetate <=> 2-Oxo-2,3-dihydrofuran-5-acetate + CO2 (R03470, EC 4.1.1.44). Catalysed by 4-carboxymuconolactone decarboxylase: pcaC (TUM22923_07090).
* epsilon-Caprolactone => 6-Hydroxyhexanoic acid. epsilon-Caprolactone + H2O <=> 6-Hydroxyhexanoic acid (R03751, EC 3.1.1.17). Catalysed by gluconolactonase: TUM22923_05090.

This pathway is Degradation of aromatic compounds - Polynucleobacter sp. TUM22923.
KEGG pathway polt01220
Class: Pathway map
